One subsystem of SRR9274743.asm1 (Gibbons-Lab/2021_microbiome_course_data), a genome-scale metabolic model of an organism or community that the file does not name: 18 reactions and 17 genes.
The model file names no subsystems; reactions are grouped by the subsystem or pathway that their identifiers have in BiGG, VMH, KEGG or MetaCyc, so a group may be only a fragment of its pathway.

reaction | equation | compartment | EC | gene rule | PMID
N-Formyl-L-glutamate amidohydrolase | N-Formyl-L-glutamate + H2O → Formate + L-Glutamate + H+ | cytosol | 3.5.1.68 | - | -
Histidinol-phosphate transaminase | L-Glutamate + 3-(Imidazol-4-yl)-2-oxopropyl phosphate → 2-Oxoglutarate + L-Histidinol phosphate | cytosol | 2.6.1.9 | k141_106_9 or k141_1192_123 or k141_143_59 or (k141_106_9 and k141_14_11) or (k141_143_59 and k141_14_11) | -
Histidinol-phosphatase | H2O + L-Histidinol phosphate → L-Histidinol + Phosphate | cytosol | 3.1.3.15 | k141_1192_124 or k141_828_21 | -
Histidinol dehydrogenase, cytosol | H2O + L-Histidinol + 2 NAD+ → 3 H+ + L-Histidine + 2 NADH | cytosol | 1.1.1.23 | k141_1192_122 | -
Histidase r | L-Histidine → Ammonium + Urocanate | cytosol | 4.3.1.3 | k141_1815_16 | -
Urocanase | H2O + Urocanate → 4-Imidazolone-5-propanoate | cytosol | 4.2.1.49 | k141_1815_11 | -
Imidazolonepropionase | 4-Imidazolone-5-propanoate + H2O → N-Formimidoyl-L-glutamate | cytosol | 3.5.2.7 | k141_1815_14 | -
Formimidoyltransferase cyclodeaminase | N-Formimidoyl-L-glutamate + 5,6,7,8-Tetrahydrofolate → 5-Formiminotetrahydrofolate + L-Glutamate | cytosol | 2.1.2.5, 4.3.1.4 | k141_1815_12 | -
Histidinol dehydrogenase | H2O + L-Histidinol + 2 NAD+ → 3 H+ + L-Histidine + 2 NADH | cytosol | 1.1.1.23 | k141_1192_122 | -
Histidinol dehydrogenase step (Histidinal forming) | L-Histidinol + NAD+ ⇌ H+ + L-histidinal + NADH | cytosol | - | k141_1192_122 | -
Histidinol dehydrogenase (histidine forming) | H2O + L-histidinal + NAD+ → 2 H+ + L-Histidine + NADH | cytosol | - | k141_1192_122 | -
Phosphoribosylpyrophosphate synthetase | ATP + Alpha-D-Ribose 5-phosphate ⇌ AMP + H+ + 5-Phospho-alpha-D-ribose 1-diphosphate | cytosol | 2.7.6.1 | k141_828_113 | -
ATP phosphoribosyltransferase | ATP + 5-Phospho-alpha-D-ribose 1-diphosphate → Diphosphate + 1-(5-Phosphoribosyl)-ATP | cytosol | 2.4.2.17 | k141_1192_121 | -
Phosphoribosyl-ATP pyrophosphatase | H2O + 1-(5-Phosphoribosyl)-ATP → H+ + Diphosphate + 1-(5-Phosphoribosyl)-AMP | cytosol | 3.6.1.31 | k141_1192_122 or k141_14_14 or k141_559_35 | -
Phosphoribosyl-AMP cyclohydrolase | H2O + 1-(5-Phosphoribosyl)-AMP → 1-(5-Phosphoribosyl)-5-[(5-phosphoribosylamino)methylideneamino]imidazole-4-carboxamide | cytosol | 3.5.4.19 | k141_1192_122 or k141_14_14 | -
1-(5-phosphoribosyl)-5-[(5-phosphoribosylamino)methylideneamino)imidazole-4-carboxamide isomerase | 1-(5-Phosphoribosyl)-5-[(5-phosphoribosylamino)methylideneamino]imidazole-4-carboxamide ⇌ 5-[(5-phospho-1-deoxyribulos-1-ylamino)methylideneamino]-1-(5-phosphoribosyl)imidazole-4-carboxamide | cytosol | 5.3.1.16 | k141_14_12 | -
Imidazole-glycerol-3-phosphate synthase | L-Glutamine + 5-[(5-phospho-1-deoxyribulos-1-ylamino)methylideneamino]-1-(5-phosphoribosyl)imidazole-4-carboxamide → 5-Amino-1-(5-Phospho-D-ribosyl)imidazole-4-carboxamide + D-erythro-1-(Imidazol-4-yl)glycerol 3-phosphate + L-Glutamate + H+ | cytosol | 2.4.2.-, 4.1.3.- | k141_14_11 or k141_14_13 or (k141_14_11 and k141_14_13) | -
Imidazoleglycerol-phosphate dehydratase | D-erythro-1-(Imidazol-4-yl)glycerol 3-phosphate → H2O + 3-(Imidazol-4-yl)-2-oxopropyl phosphate | cytosol | 4.2.1.19 | k141_1192_124 | -

Genes: k141_1192_121, k141_1815_12, k141_1192_122, k141_1815_16, k141_1192_124, k141_828_21, k141_106_9, k141_1192_123, k141_143_59, k141_14_11, k141_14_13, k141_1815_14, k141_14_14, k141_559_35, k141_14_12, k141_828_113, k141_1815_11

Subsystem: Histidine metabolism